trehalose biosynthesis IV in an organism or community that the file does not name
Subsystem of filtered-Reactions.tbl (DriesClose/Validation-PaRMMoSaHN), a genome-scale metabolic model of an organism or community that the file does not name. It holds 3 reactions and 4 genes.

reaction | equation | compartment | EC | gene rule | PMID
Maltose alpha-D-glucosylmutase | Maltose <=> TRHL | cytosol | 5.4.99.16 | EGBHEG_02755 or EGBHEG_12945 or EGBHEG_20735 or EGBHEG_26480 | -
Maltose alpha-D-glucosylmutase | alpha-Maltose <=> TRHL | cytosol | 5.4.99.16 | EGBHEG_02755 or EGBHEG_12945 or EGBHEG_20735 or EGBHEG_26480 | -
Maltose alpha-D-glucosylmutase | beta-Maltose <=> TRHL | cytosol | 5.4.99.16 | EGBHEG_02755 or EGBHEG_12945 or EGBHEG_20735 or EGBHEG_26480 | -

Genes: EGBHEG_02755, EGBHEG_12945, EGBHEG_20735, EGBHEG_26480